One subsystem of AGORA2 Enterococcus faecium CRL1879, a genome-scale metabolic model of Enterococcus faecium CRL1879, version 2.01: 127 reactions and 6 genes.

reaction | equation | compartment | EC | gene rule | PMID
2-methylpropionyl-ACPmalonyl-[acyl-carrier-protein] C-acyltransferase (decarboxylating) | 2-methylpropionyl-ACP,isobutyryl-ACP + H+ + Malonyl-[acyl-carrier protein] => 4-methyl-3-oxo-pentanoyl-ACP + acyl carrier protein + CO2 | cytosol | 2.3.1.41 | I131_10285 and unknown gene | -
4-methyl-3-oxo-pentanoyl-ACPNADP+ oxidoreductase | 4-methyl-3-oxo-pentanoyl-ACP + H+ + NADPH <=> 4-methyl-3-hydroxy-pentanoyl-ACP + NADP+ | cytosol | 1.1.1.100 | I131_12735 or I131_10270 | -
3-methylbutanoyl-ACPmalonyl-[acyl-carrier-protein] C-acyltransferase (decarboxylating) | 3-methylbutanoyl-ACP,isovaleryl-ACP + H+ + Malonyl-[acyl-carrier protein] => 5-methyl-3-oxo-hexanoyl-ACP + acyl carrier protein + CO2 | cytosol | 2.3.1.41 | I131_10285 and unknown gene | -
5-methyl-3-oxo-hexanoyl-ACPNADP+ oxidoreductase | 5-methyl-3-oxo-hexanoyl-ACP + H+ + NADPH <=> 5-methyl-3-hydroxy-hexanoyl-ACP + NADP+ | cytosol | 1.1.1.100 | I131_12735 or I131_10270 | -
5-methyl-3-hydroxy-hexanoyl-ACP hydro-lyase | 5-methyl-3-hydroxy-hexanoyl-ACP => 5-methyl-trans-hex-2-enoyl-ACP + H2O | cytosol | 4.2.1.59 | - | -
5mthex2eACP[c][e]:nad[c]P+ oxidoreductase (A-specific) | 5-methyl-trans-hex-2-enoyl-ACP + H+ + NADPH => 5-methyl-hexanoyl-ACP + NADP+ | cytosol | 1.3.1.10 | I131_03690 | -
5-methyl-hexanoyl-ACPmalonyl-[acyl-carrier-protein] C-acyltransferase (decarboxylating) | 5-methyl-hexanoyl-ACP + H+ + Malonyl-[acyl-carrier protein] => 7-methyl-3-oxo-octanoyl-ACP + acyl carrier protein + CO2 | cytosol | 2.3.1.41 | I131_10285 and unknown gene | -
7-methyl-3-oxo-octanoyl-ACPNADP+ oxidoreductase | 7-methyl-3-oxo-octanoyl-ACP + H+ + NADPH <=> 7-methyl-3-hydroxy-octanoyl-ACP + NADP+ | cytosol | 1.1.1.100 | I131_12735 or I131_10270 | -
7-methyl-3-hydroxy-octanoyl-ACP hydro-lyase | 7-methyl-3-hydroxy-octanoyl-ACP => 7-methyl-trans-oct-2-enoyl-ACP + H2O | cytosol | 4.2.1.59 | - | -
7mtoct2eACP[c][e]:nad[c]P+ oxidoreductase (A-specific) | 7-methyl-trans-oct-2-enoyl-ACP + H+ + NADPH => 7-methyl-octanoyl-ACP + NADP+ | cytosol | 1.3.1.10 | I131_03690 | -
7-methyl-octanoyl-ACPmalonyl-[acyl-carrier-protein] C-acyltransferase (decarboxylating) | 7-methyl-octanoyl-ACP + H+ + Malonyl-[acyl-carrier protein] => 9-methyl-3-oxo-decanoyl-ACP + acyl carrier protein + CO2 | cytosol | 2.3.1.41 | unknown gene and I131_10285 | -
9-methyl-3-oxo-decanoyl-ACPNADP+ oxidoreductase | 9-methyl-3-oxo-decanoyl-ACP + H+ + NADPH <=> 9-methyl-3-hydroxy-decanoyl-ACP + NADP+ | cytosol | 1.1.1.100 | I131_12735 or I131_10270 | -
9-methyl-3-hydroxy-decanoyl-ACP hydro-lyase | 9-methyl-3-hydroxy-decanoyl-ACP => 9-methyl-trans-dec-2-enoyl-ACP + H2O | cytosol | 4.2.1.59 | - | -
9mtdec2eACP[c][e]:nad[c]P+ oxidoreductase (A-specific | 9-methyl-trans-dec-2-enoyl-ACP + H+ + NADPH => 9-methyl-decanoyl-ACP + NADP+ | cytosol | 1.3.1.10 | I131_03690 | -
9-methyl-decanoyl-ACPmalonyl-[acyl-carrier-protein] C-acyltransferase (decarboxylating) | 9-methyl-decanoyl-ACP + H+ + Malonyl-[acyl-carrier protein] => 11-methyl-3-oxo-dodecanoyl-ACP + acyl carrier protein + CO2 | cytosol | 2.3.1.41 | I131_10285 and unknown gene | -
11-methyl-3-oxo-dodecanoyl-ACPNADP+ oxidoreductase | 11-methyl-3-oxo-dodecanoyl-ACP + H+ + NADPH <=> 11-methyl-3-hydroxy-dodecanoyl-ACP + NADP+ | cytosol | 1.1.1.100 | I131_10270 or I131_12735 | -
11-methyl-3-hydroxy-dodecanoyl-ACP hydro-lyase | 11-methyl-3-hydroxy-dodecanoyl-ACP => 11-methyl-trans-dodec-2-enoyl-ACP + H2O | cytosol | 4.2.1.59 | - | -
11mtddec2eACP[c][e]:nad[c]P+ oxidoreductase (A-specific) | 11-methyl-trans-dodec-2-enoyl-ACP + H+ + NADPH => 11-methyl-dodecanoyl-ACP + NADP+ | cytosol | 1.3.1.10 | I131_03690 | -
11-methyl-dodecanoyl-ACPmalonyl-[acyl-carrier-protein] C-acyltransferase (decarboxylating) | 11-methyl-dodecanoyl-ACP + H+ + Malonyl-[acyl-carrier protein] => 13-methyl-3-oxo-tetra-decanoyl-ACP + acyl carrier protein + CO2 | cytosol | 2.3.1.41 | I131_10285 and unknown gene | -
13-methyl-3-oxo-tetra-decanoyl-ACPNADP+ oxidoreductase | 13-methyl-3-oxo-tetra-decanoyl-ACP + H+ + NADPH <=> 13-methyl-3-hydroxy-tetra-decanoyl-ACP + NADP+ | cytosol | 1.1.1.100 | I131_12735 or I131_10270 | -
13-methyl-3-hydroxy-tetra-decanoyl-ACP hydro-lyase | 13-methyl-3-hydroxy-tetra-decanoyl-ACP => 13-methyl-trans-tetra-dec-2-enoyl-ACP + H2O | cytosol | 4.2.1.59 | - | -
13mtmrs2eACP[c][e]:nad[c]P+ oxidoreductase (A-specific) | 13-methyl-trans-tetra-dec-2-enoyl-ACP + H+ + NADPH => 13-methyl-tetra-decanoyl-ACP + NADP+ | cytosol | 1.3.1.10 | I131_03690 | -
13-methyl-tetra-decanoyl-ACPmalonyl-[acyl-carrier-protein] C-acyltransferase (decarboxylating) | 13-methyl-tetra-decanoyl-ACP + H+ + Malonyl-[acyl-carrier protein] => 15-methyl-3-oxo-hexa-decanoyl-ACP + acyl carrier protein + CO2 | cytosol | 2.3.1.41 | I131_10285 and unknown gene | -
15-methyl-3-oxo-hexa-decanoyl-ACPNADP+ oxidoreductase | 15-methyl-3-oxo-hexa-decanoyl-ACP + H+ + NADPH <=> 15-methyl-3-hydroxy-hexa-decanoyl-ACP + NADP+ | cytosol | 1.1.1.100 | I131_12735 or I131_10270 | -
15-methyl-3-hydroxy-hexa-decanoyl-ACP hydro-lyase | 15-methyl-3-hydroxy-hexa-decanoyl-ACP => 15-methyl-trans-hexa-dec-2-enoyl-ACP + H2O | cytosol | 4.2.1.59 | - | -
15mtpalm2eACP[c][e]:nad[c]P+ oxidoreductase (A-specific) | 15-methyl-trans-hexa-dec-2-enoyl-ACP + H+ + NADPH => 15-methyl-hexa-decanoyl-ACP + NADP+ | cytosol | 1.3.1.10 | I131_03690 | -
15-methyl-trans-hexa-dec-2-enoyl-ACPNAD+ oxidoreductase (A-specific) | 15-methyl-trans-hexa-dec-2-enoyl-ACP + H+ + NADH => 15-methyl-hexa-decanoyl-ACP + NAD+ | cytosol | 1.3.1.9 | I131_00075 | -
13-methyl-trans-tetra-dec-2-enoyl-ACPNAD+ oxidoreductase (A-specific) | 13-methyl-trans-tetra-dec-2-enoyl-ACP + H+ + NADH => 13-methyl-tetra-decanoyl-ACP + NAD+ | cytosol | 1.3.1.9 | I131_00075 | -
11-methyl-trans-dodec-2-enoyl-ACPNAD+ oxidoreductase (A-specific) | 11-methyl-trans-dodec-2-enoyl-ACP + H+ + NADH => 11-methyl-dodecanoyl-ACP + NAD+ | cytosol | 1.3.1.9 | I131_00075 | -
9-methyl-trans-dec-2-enoyl-ACPNAD+ oxidoreductase (A-specific) | 9-methyl-trans-dec-2-enoyl-ACP + H+ + NADH => 9-methyl-decanoyl-ACP + NAD+ | cytosol | 1.3.1.9 | I131_00075 | -
7-methyl-trans-oct-2-enoyl-ACPNAD+ oxidoreductase (A-specific) | 7-methyl-trans-oct-2-enoyl-ACP + H+ + NADH => 7-methyl-octanoyl-ACP + NAD+ | cytosol | 1.3.1.9 | I131_00075 | -
5-methyl-trans-hex-2-enoyl-ACPNAD+ oxidoreductase (A-specific) | 5-methyl-trans-hex-2-enoyl-ACP + H+ + NADH => 5-methyl-hexanoyl-ACP + NAD+ | cytosol | 1.3.1.9 | I131_00075 | -
4-methyl-3-oxo-hexanoyl-ACPmalonyl-[acyl-carrier-protein] C-acyltransferase (decarboxylating) | 2-methylbutanoyl-ACP,2-methylbutyryl-ACP + H+ + Malonyl-[acyl-carrier protein] => 4-methyl-3-oxo-hexanoyl-ACP + acyl carrier protein + CO2 | cytosol | 2.3.1.41 | I131_10285 and unknown gene | -
4-methyl-3-oxo-hexanoyl-ACPNADP+ oxidoreductase | 4-methyl-3-oxo-hexanoyl-ACP + H+ + NADPH <=> 4-methyl-3-hydroxy-hexanoyl-ACP + NADP+ | cytosol | 1.1.1.100 | I131_12735 or I131_10270 | -
4-methyl-3-hydroxy-hexanoyl-ACP hydro-lyase | 4-methyl-3-hydroxy-hexanoyl-ACP => 4-methyl-trans-hex-2-enoyl-ACP + H2O | cytosol | 4.2.1.59 | - | -
4mthex2eACP[c][e]:nad[c]P+ oxidoreductase (A-specific) | 4-methyl-trans-hex-2-enoyl-ACP + H+ + NADPH => 4-methyl-hexanoyl-ACP + NADP+ | cytosol | 1.3.1.10 | I131_03690 | -
4-methyl-hexanoyl-ACPmalonyl-[acyl-carrier-protein] C-acyltransferase (decarboxylating) | 4-methyl-hexanoyl-ACP + H+ + Malonyl-[acyl-carrier protein] => 6-methyl-3-oxo-octanoyl-ACP + acyl carrier protein + CO2 | cytosol | 2.3.1.41 | unknown gene and I131_10285 | -
6-methyl-3-oxo-octanoyl-ACPNADP+ oxidoreductase | 6-methyl-3-oxo-octanoyl-ACP + H+ + NADPH <=> 6-methyl-3-hydroxy-octanoyl-ACP + NADP+ | cytosol | 1.1.1.100 | I131_12735 or I131_10270 | -
6-methyl-3-hydroxy-octanoyl-ACP hydro-lyase | 6-methyl-3-hydroxy-octanoyl-ACP => 6-methyl-trans-oct-2-enoyl-ACP + H2O | cytosol | 4.2.1.59 | - | -
6mtoct2eACP[c][e]:nad[c]P+ oxidoreductase (A-specific) | 6-methyl-trans-oct-2-enoyl-ACP + H+ + NADPH => 6-methyl-octanoyl-ACP + NADP+ | cytosol | 1.3.1.10 | I131_03690 | -
6-methyl-octanoyl-ACPmalonyl-[acyl-carrier-protein] C-acyltransferase (decarboxylating) | 6-methyl-octanoyl-ACP + H+ + Malonyl-[acyl-carrier protein] => 8-methyl-3-oxo-decanoyl-ACP + acyl carrier protein + CO2 | cytosol | 2.3.1.41 | I131_10285 and unknown gene | -
8-methyl-3-oxo-decanoyl-ACPNADP+ oxidoreductase | 8-methyl-3-oxo-decanoyl-ACP + H+ + NADPH <=> 8-methyl-3-hydroxy-decanoyl-ACP + NADP+ | cytosol | 1.1.1.100 | I131_12735 or I131_10270 | -
8-methyl-3-hydroxy-decanoyl-ACP hydro-lyase | 8-methyl-3-hydroxy-decanoyl-ACP => 8-methyl-trans-dec-2-enoyl-ACP + H2O | cytosol | 4.2.1.59 | - | -
8mtdec2eACP[c][e]:nad[c]P+ oxidoreductase (A-specific) | 8-methyl-trans-dec-2-enoyl-ACP + H+ + NADPH => 8-methyl-decanoyl-ACP + NADP+ | cytosol | 1.3.1.10 | I131_03690 | -
8-methyl-decanoyl-ACPmalonyl-[acyl-carrier-protein] C-acyltransferase (decarboxylating) | 8-methyl-decanoyl-ACP + H+ + Malonyl-[acyl-carrier protein] => 10-methyl-3-oxo-dodecanoyl-ACP + acyl carrier protein + CO2 | cytosol | 2.3.1.41 | unknown gene and I131_10285 | -
10-methyl-3-oxo-dodecanoyl-ACPNADP+ oxidoreductase | 10-methyl-3-oxo-dodecanoyl-ACP + H+ + NADPH <=> 10-methyl-3-hydroxy-dodecanoyl-ACP + NADP+ | cytosol | 1.1.1.100 | I131_10270 or I131_12735 | -
10-methyl-3-hydroxy-dodecanoyl-ACP hydro-lyase | 10-methyl-3-hydroxy-dodecanoyl-ACP => 10-methyl-trans-dodec-2-enoyl-ACP + H2O | cytosol | 4.2.1.59 | - | -
10mtddec2eACP[c][e]:nad[c]P+ oxidoreductase (A-specific) | 10-methyl-trans-dodec-2-enoyl-ACP + H+ + NADPH => 10-methyl-dodecanoyl-ACP + NADP+ | cytosol | 1.3.1.10 | I131_03690 | -
10-methyl-dodecanoyl-ACPmalonyl-[acyl-carrier-protein] C-acyltransferase (decarboxylating) | 10-methyl-dodecanoyl-ACP + H+ + Malonyl-[acyl-carrier protein] => 12-methyl-3-oxo-tetra-decanoyl-ACP + acyl carrier protein + CO2 | cytosol | 2.3.1.41 | I131_10285 and unknown gene | -
12-methyl-3-oxo-tetra-decanoyl-ACPNADP+ oxidoreductase | 12-methyl-3-oxo-tetra-decanoyl-ACP + H+ + NADPH <=> 12-methyl-3-hydroxy-tetra-decanoyl-ACP + NADP+ | cytosol | 1.1.1.100 | I131_10270 or I131_12735 | -
12-methyl-3-hydroxy-tetra-decanoyl-ACP hydro-lyase | 12-methyl-3-hydroxy-tetra-decanoyl-ACP => 12-methyl-trans-tetra-dec-2-enoyl-ACP + H2O | cytosol | 4.2.1.59 | - | -
12mtmrs2eACP[c][e]:nad[c]P+ oxidoreductase (A-specific) | 12-methyl-trans-tetra-dec-2-enoyl-ACP + H+ + NADPH => 12-methyl-tetra-decanoyl-ACP + NADP+ | cytosol | 1.3.1.10 | I131_03690 | -
12-methyl-tetra-decanoyl-ACPmalonyl-[acyl-carrier-protein] C-acyltransferase (decarboxylating) | 12-methyl-tetra-decanoyl-ACP + H+ + Malonyl-[acyl-carrier protein] => 14-methyl-3-oxo-hexa-decanoyl-ACP + acyl carrier protein + CO2 | cytosol | 2.3.1.41 | I131_10285 and unknown gene | -
14-methyl-3-oxo-hexa-decanoyl-ACPNADP+ oxidoreductase | 14-methyl-3-oxo-hexa-decanoyl-ACP + H+ + NADPH <=> 14-methyl-3-hydroxy-hexa-decanoyl-ACP + NADP+ | cytosol | 1.1.1.100 | I131_12735 or I131_10270 | -
14-methyl-3-hydroxy-hexa-decanoyl-ACP hydro-lyase | 14-methyl-3-hydroxy-hexa-decanoyl-ACP => 14-methyl-trans-hexa-dec-2-enoyl-ACP + H2O | cytosol | 4.2.1.59 | - | -
14mtpalm2eACP[c][e]:nad[c]P+ oxidoreductase (A-specific) | 14-methyl-trans-hexa-dec-2-enoyl-ACP + H+ + NADPH => 14-methyl-hexa-decanoyl-ACP + NADP+ | cytosol | 1.3.1.10 | I131_03690 | -
14-methyl-trans-hexa-dec-2-enoyl-ACPNAD+ oxidoreductase (A-specific) | 14-methyl-trans-hexa-dec-2-enoyl-ACP + H+ + NADH => 14-methyl-hexa-decanoyl-ACP + NAD+ | cytosol | 1.3.1.9 | I131_00075 | -
12-methyl-trans-tetra-dec-2-enoyl-ACPNAD+ oxidoreductase (A-specific) | 12-methyl-trans-tetra-dec-2-enoyl-ACP + H+ + NADH => 12-methyl-tetra-decanoyl-ACP + NAD+ | cytosol | 1.3.1.9 | I131_00075 | -
10-methyl-trans-dodec-2-enoyl-ACPNAD+ oxidoreductase (A-specific) | 10-methyl-trans-dodec-2-enoyl-ACP + H+ + NADH => 10-methyl-dodecanoyl-ACP + NAD+ | cytosol | 1.3.1.9 | I131_00075 | -
8-methyl-trans-dec-2-enoyl-ACPNAD+ oxidoreductase (A-specific) | 8-methyl-trans-dec-2-enoyl-ACP + H+ + NADH => 8-methyl-decanoyl-ACP + NAD+ | cytosol | 1.3.1.9 | I131_00075 | -
6-methyl-trans-oct-2-enoyl-ACPNAD+ oxidoreductase (A-specific) | 6-methyl-trans-oct-2-enoyl-ACP + H+ + NADH => 6-methyl-octanoyl-ACP + NAD+ | cytosol | 1.3.1.9 | I131_00075 | -
4-methyl-trans-hex-2-enoyl-ACPNAD+ oxidoreductase (A-specific) | 4-methyl-trans-hex-2-enoyl-ACP + H+ + NADH => 4-methyl-hexanoyl-ACP + NAD+ | cytosol | 1.3.1.9 | I131_00075 | -
enoyl-[acyl-carrier-protein] reductase (NADH) (n-C10:0) | H+ + NADH + trans-Dec-2-enoyl-[acyl-carrier protein] => Decanoyl-ACP (n-C10:0ACP) + NAD+ | cytosol | 1.3.1.9 | I131_00075 | -
3-oxoacyl-[acyl-carrier-protein] synthase (n-C12:0) | Decanoyl-ACP (n-C10:0ACP) + H+ + Malonyl-[acyl-carrier protein] => 3-Oxododecanoyl-[acyl-carrier protein] + acyl carrier protein + CO2 | cytosol | 2.3.1.41 | unknown gene and I131_10285 | -
3-oxoacyl-[acyl-carrier-protein] reductase (n-C12:0) | 3-Oxododecanoyl-[acyl-carrier protein] + H+ + NADPH <=> (R)-3-Hydroxydodecanoyl-[acyl-carrier protein] + NADP+ | cytosol | 1.1.1.100 | I131_12735 or I131_10270 | -
enoyl-[acyl-carrier-protein] reductase (NADPH) (n-C10:0) | H+ + NADPH + trans-Dec-2-enoyl-[acyl-carrier protein] => Decanoyl-ACP (n-C10:0ACP) + NADP+ | cytosol | 1.3.1.10 | I131_03690 | -
10mtundec2eACP[c][e]:nad[c]P+ oxidoreductase (A-specific) | 10-methyl-trans-undec-2-enoyl-ACP + H+ + NADPH => 10-methyl-undecanoyl-ACP + NADP+ | cytosol | 1.3.1.10 | I131_03690 | -
10-methyl-undecanoyl-ACPmalonyl-[acyl-carrier-protein] C-acyltransferase (decarboxylating) | 10-methyl-undecanoyl-ACP + H+ + Malonyl-[acyl-carrier protein] => 12-methyl-3-oxo-tridecanoyl-ACP + acyl carrier protein + CO2 | cytosol | 2.3.1.41 | unknown gene and I131_10285 | -
12-methyl-3-oxo-tridecanoyl-ACPNADP+ oxidoreductase | 12-methyl-3-oxo-tridecanoyl-ACP + H+ + NADPH <=> 12-methyl-3-hydroxy-tridecanoyl-ACP + NADP+ | cytosol | 1.1.1.100 | I131_10270 or I131_12735 | -
10-methyl-trans-undec-2-enoyl-ACPNAD+ oxidoreductase (A-specific) | 10-methyl-trans-undec-2-enoyl-ACP + H+ + NADH => 10-methyl-undecanoyl-ACP + NAD+ | cytosol | 1.3.1.9 | I131_00075 | -
enoyl-[acyl-carrier-protein] reductase (NADH) (n-C12:0) | H+ + NADH + trans-Dodec-2-enoyl-[acyl-carrier protein] => Dodecanoyl-ACP (n-C12:0ACP) + NAD+ | cytosol | 1.3.1.9 | I131_00075 | -
3-oxoacyl-[acyl-carrier-protein] synthase (n-C14:0) | Dodecanoyl-ACP (n-C12:0ACP) + H+ + Malonyl-[acyl-carrier protein] => 3-Oxotetradecanoyl-[acyl-carrier protein] + acyl carrier protein + CO2 | cytosol | 2.3.1.41 | unknown gene and I131_10285 | -
3-oxoacyl-[acyl-carrier-protein] reductase (n-C14:0) | 3-Oxotetradecanoyl-[acyl-carrier protein] + H+ + NADPH <=> (R)-3-Hydroxytetradecanoyl-[acyl-carrier protein] + NADP+ | cytosol | 1.1.1.100 | I131_12735 or I131_10270 | -
enoyl-[acyl-carrier-protein] reductase (NADPH) (n-C12:0) | H+ + NADPH + trans-Dodec-2-enoyl-[acyl-carrier protein] => Dodecanoyl-ACP (n-C12:0ACP) + NADP+ | cytosol | 1.3.1.10 | I131_03690 | -
12mttritec2eACP[c][e]:nad[c]P+ oxidoreductase (A-specific) | 12-methyl-trans-tridec-2-enoyl-ACP + H+ + NADPH => 12-methyl-tridecanoyl-ACP + NADP+ | cytosol | 1.3.1.10 | I131_03690 | -
12-methyl-tridecanoyl-ACPmalonyl-[acyl-carrier-protein] C-acyltransferase (decarboxylating) | 12-methyl-tridecanoyl-ACP + H+ + Malonyl-[acyl-carrier protein] => 14-methyl-3-oxo-pentadecanoyl-ACP + acyl carrier protein + CO2 | cytosol | 2.3.1.41 | unknown gene and I131_10285 | -
14-methyl-3-oxo-pentadecanoyl-ACPNADP+ oxidoreductase | 14-methyl-3-oxo-pentadecanoyl-ACP + H+ + NADPH <=> 14-methyl-3-hydroxy-pentadecanoyl-ACP + NADP+ | cytosol | 1.1.1.100 | I131_10270 or I131_12735 | -
12-methyl-trans-tridec-2-enoyl-ACPNAD+ oxidoreductase (A-specific) | 12-methyl-trans-tridec-2-enoyl-ACP + H+ + NADH => 12-methyl-tridecanoyl-ACP + NAD+ | cytosol | 1.3.1.9 | I131_00075 | -
enoyl-[acyl-carrier-protein] reductase (NADH) (n-C14:0) | H+ + NADH + trans-Tetradec-2-enoyl-[acyl-carrier protein] => Myristoyl-ACP (n-C14:0ACP) + NAD+ | cytosol | 1.3.1.9 | I131_00075 | -
3-oxoacyl-[acyl-carrier-protein] synthase (n-C16:0) | H+ + Malonyl-[acyl-carrier protein] + Myristoyl-ACP (n-C14:0ACP) => 3-Oxohexadecanoyl-[acyl-carrier protein] + acyl carrier protein + CO2 | cytosol | 2.3.1.41 | I131_10285 and unknown gene | -
3-oxoacyl-[acyl-carrier-protein] reductase (n-C16:0) | 3-Oxohexadecanoyl-[acyl-carrier protein] + H+ + NADPH <=> R-3-hydroxypalmitoyl-[acyl-carrier protein] + NADP+ | cytosol | 1.1.1.100 | I131_12735 or I131_10270 | -
enoyl-[acyl-carrier-protein] reductase (NADPH) (n-C14:0) | H+ + NADPH + trans-Tetradec-2-enoyl-[acyl-carrier protein] => Myristoyl-ACP (n-C14:0ACP) + NADP+ | cytosol | 1.3.1.10 | I131_03690 | -
14mtpentdec2eACP[c][e]:nad[c]P+ oxidoreductase (A-specific) | 14-methyl-trans-pentadec-2-enoyl-ACP + H+ + NADPH => 14-methyl-pentadecanoyl-ACP + NADP+ | cytosol | 1.3.1.10 | I131_03690 | -
14-methyl-trans-pentadec-2-enoyl-ACPNAD+ oxidoreductase (A-specific) | 14-methyl-trans-pentadec-2-enoyl-ACP + H+ + NADH => 14-methyl-pentadecanoyl-ACP + NAD+ | cytosol | 1.3.1.9 | I131_00075 | -
enoyl-[acyl-carrier-protein] reductase (NADH) (n-C16:0) | H+ + NADH + trans-Hexadec-2-enoyl-[acyl-carrier protein] => NAD+ + Palmitoyl-ACP (n-C16:0ACP) | cytosol | 1.3.1.9 | I131_00075 | -
3-oxoacyl-[acyl-carrier-protein] synthase (n-C18:0) | H+ + Malonyl-[acyl-carrier protein] + Palmitoyl-ACP (n-C16:0ACP) => 3-Oxooctadecanoyl-[acyl-carrier protein] + acyl carrier protein + CO2 | cytosol | 2.3.1.41 | I131_10285 and unknown gene | -
3-oxoacyl-[acyl-carrier-protein] reductase (n-C18:0) | 3-Oxooctadecanoyl-[acyl-carrier protein] + H+ + NADPH <=> (R)-3-Hydroxyoctadecanoyl-[acyl-carrier protein] + NADP+ | cytosol | 1.1.1.100 | I131_10270 or I131_12735 | -
enoyl-[acyl-carrier-protein] reductase (NADPH) (n-C16:0) | H+ + NADPH + trans-Hexadec-2-enoyl-[acyl-carrier protein] => NADP+ + Palmitoyl-ACP (n-C16:0ACP) | cytosol | 1.3.1.10 | I131_03690 | -
enoyl-[acyl-carrier-protein] reductase (NADH) (n-C18:0) | H+ + NADH + trans-octadec-2-enoyl-[acyl-carrier protein] => NAD+ + Octadecanoyl-ACP (n-C18:0ACP) | cytosol | 1.3.1.9 | I131_00075 | -
enoyl-[acyl-carrier-protein] reductase (NADPH) (n-C18:0) | H+ + NADPH + trans-octadec-2-enoyl-[acyl-carrier protein] => NADP+ + Octadecanoyl-ACP (n-C18:0ACP) | cytosol | 1.3.1.10 | I131_03690 | -
enoyl-[acyl-carrier-protein] reductase (NADH) (n-C4:0) | But-2-enoyl-[acyl-carrier protein] + H+ + NADH => Butyryl-ACP (n-C4:0ACP) + NAD+ | cytosol | 1.3.1.9 | I131_00075 | -
3-oxoacyl-[acyl-carrier-protein] synthase (n-C6:0) | Butyryl-ACP (n-C4:0ACP) + H+ + Malonyl-[acyl-carrier protein] => 3-Oxohexanoyl-[acyl-carrier protein] + acyl carrier protein + CO2 | cytosol | 2.3.1.41 | unknown gene and I131_10285 | -
3-oxoacyl-[acyl-carrier-protein] reductase (n-C6:0) | 3-Oxohexanoyl-[acyl-carrier protein] + H+ + NADPH <=> (R)-3-Hydroxyhexanoyl-[acyl-carrier protein] + NADP+ | cytosol | 1.1.1.100 | I131_12735 or I131_10270 | -
enoyl-[acyl-carrier-protein] reductase (NADPH) (n-C4:0) | But-2-enoyl-[acyl-carrier protein] + H+ + NADPH => Butyryl-ACP (n-C4:0ACP) + NADP+ | cytosol | 1.3.1.10 | I131_03690 | -
4mtpent2eACP[c][e]:nad[c]P+ oxidoreductase (A-specific) | 4-methyl-trans-pent-2-enoyl-ACP + H+ + NADPH => 4-methyl-pentanoyl-ACP + NADP+ | cytosol | 1.3.1.10 | I131_03690 | -
4-methyl-pentanoyl-ACPmalonyl-[acyl-carrier-protein] C-acyltransferase (decarboxylating) | 4-methyl-pentanoyl-ACP + H+ + Malonyl-[acyl-carrier protein] => 6-methyl-3-oxo-heptanoyl-ACP + acyl carrier protein + CO2 | cytosol | 2.3.1.41 | unknown gene and I131_10285 | -
6-methyl-3-oxo-heptanoyl-ACPNADP+ oxidoreductase | 6-methyl-3-oxo-heptanoyl-ACP + H+ + NADPH <=> 6-methyl-3-hydroxy-heptanoyl-ACP + NADP+ | cytosol | 1.1.1.100 | I131_12735 or I131_10270 | -
4-methyl-trans-pent-2-enoyl-ACPNAD+ oxidoreductase (A-specific) | 4-methyl-trans-pent-2-enoyl-ACP + H+ + NADH => 4-methyl-pentanoyl-ACP + NAD+ | cytosol | 1.3.1.9 | I131_00075 | -
enoyl-[acyl-carrier-protein] reductase (NADH) (n-C6:0) | H+ + NADH + trans-Hex-2-enoyl-[acyl-carrier protein] => Hexanoyl-ACP (n-C6:0ACP) + NAD+ | cytosol | 1.3.1.9 | I131_00075 | -
3-oxoacyl-[acyl-carrier-protein] synthase (n-C8:0) | H+ + Hexanoyl-ACP (n-C6:0ACP) + Malonyl-[acyl-carrier protein] => 3-Oxooctanoyl-[acyl-carrier protein] + acyl carrier protein + CO2 | cytosol | 2.3.1.41 | unknown gene and I131_10285 | -
3-oxoacyl-[acyl-carrier-protein] reductase (n-C8:0) | 3-Oxooctanoyl-[acyl-carrier protein] + H+ + NADPH <=> (R)-3-Hydroxyoctanoyl-[acyl-carrier protein] + NADP+ | cytosol | 1.1.1.100 | I131_12735 or I131_10270 | -
enoyl-[acyl-carrier-protein] reductase (NADPH) (n-C6:0) | H+ + NADPH + trans-Hex-2-enoyl-[acyl-carrier protein] => Hexanoyl-ACP (n-C6:0ACP) + NADP+ | cytosol | 1.3.1.10 | I131_03690 | -
6mthept2eACP[c][e]:nad[c]P+ oxidoreductase (A-specific) | 6-methyl-trans-hept-2-enoyl-ACP + H+ + NADPH => 6-methyl-heptanoyl-ACP + NADP+ | cytosol | 1.3.1.10 | I131_03690 | -
6-methyl-heptanoyl-ACPmalonyl-[acyl-carrier-protein] C-acyltransferase (decarboxylating) | 6-methyl-heptanoyl-ACP + H+ + Malonyl-[acyl-carrier protein] => 8-methyl-3-oxo-nonanoyl-ACP + acyl carrier protein + CO2 | cytosol | 2.3.1.41 | I131_10285 and unknown gene | -
8-methyl-3-oxo-nonanoyl-ACPNADP+ oxidoreductase | 8-methyl-3-oxo-nonanoyl-ACP + H+ + NADPH <=> 8-methyl-3-hydroxy-nonanoyl-ACP + NADP+ | cytosol | 1.1.1.100 | I131_12735 or I131_10270 | -
6-methyl-trans-hept-2-enoyl-ACPNAD+ oxidoreductase (A-specific) | 6-methyl-trans-hept-2-enoyl-ACP + H+ + NADH => 6-methyl-heptanoyl-ACP + NAD+ | cytosol | 1.3.1.9 | I131_00075 | -
enoyl-[acyl-carrier-protein] reductase (NADH) (n-C8:0) | H+ + NADH + trans-Oct-2-enoyl-[acyl-carrier protein] => NAD+ + Octanoyl-ACP (n-C8:0ACP) | cytosol | 1.3.1.9 | I131_00075 | -
3-oxoacyl-[acyl-carrier-protein] synthase (n-C10:0) | H+ + Malonyl-[acyl-carrier protein] + Octanoyl-ACP (n-C8:0ACP) => 3-Oxodecanoyl-[acyl-carrier protein] + acyl carrier protein + CO2 | cytosol | 2.3.1.41 | unknown gene and I131_10285 | -
3-oxoacyl-[acyl-carrier-protein] reductase (n-C10:0) | 3-Oxodecanoyl-[acyl-carrier protein] + H+ + NADPH <=> (R)-3-Hydroxydecanoyl-[acyl-carrier protein] + NADP+ | cytosol | 1.1.1.100 | I131_10270 or I131_12735 | -
enoyl-[acyl-carrier-protein] reductase (NADPH) (n-C8:0) | H+ + NADPH + trans-Oct-2-enoyl-[acyl-carrier protein] => NADP+ + Octanoyl-ACP (n-C8:0ACP) | cytosol | 1.3.1.10 | I131_03690 | -
8mtnon2eACP[c][e]:nad[c]P+ oxidoreductase (A-specific) | 8-methyl-trans-non-2-enoyl-ACP + H+ + NADPH => 8-methyl-nonanoyl-ACP + NADP+ | cytosol | 1.3.1.10 | I131_03690 | -
8-methyl-nonanoyl-ACPmalonyl-[acyl-carrier-protein] C-acyltransferase (decarboxylating) | 8-methyl-nonanoyl-ACP + H+ + Malonyl-[acyl-carrier protein] => 10-methyl-3-oxo-undecanoyl-ACP + acyl carrier protein + CO2 | cytosol | 2.3.1.41 | I131_10285 and unknown gene | -
10-methyl-3-oxo-undecanoyl-ACPNADP+ oxidoreductase | 10-methyl-3-oxo-undecanoyl-ACP + H+ + NADPH <=> 10-methyl-3-hydroxy-undecanoyl-ACP + NADP+ | cytosol | 1.1.1.100 | I131_10270 or I131_12735 | -
8-methyl-trans-non-2-enoyl-ACPNAD+ oxidoreductase (A-specific) | 8-methyl-trans-non-2-enoyl-ACP + H+ + NADH => 8-methyl-nonanoyl-ACP + NAD+ | cytosol | 1.3.1.9 | I131_00075 | -
Fatty-Acid- Coenzyme A Ligase (Tetradecanoate) | ATP + CoA + tetradecanoate (n-C14:0) => AMP + Diphosphate + Tetradecanoyl-CoA (n-C14:0CoA) | cytosol | 6.2.1.3 | I131_01320 | -
C160 Fatty Acid Activation | ATP + CoA + Hexadecanoate (n-C16:0) => AMP + Palmitoyl-CoA (n-C16:0CoA) + Diphosphate | cytosol | 6.2.1.3 | I131_01320 | -
Fatty-Acid- Coenzyme A Ligase (Hexadecenoate) | ATP + CoA + Hexadecenoate (n-C16:1) <=> AMP + Hexadecenoyl-CoA (n-C16:1CoA) + Diphosphate | cytosol | - | I131_01320 | -
C180 Fatty Acid Activation | ATP + CoA + octadecanoate (n-C18:0) => AMP + Diphosphate + Stearoyl-CoA (n-C18:0CoA) | cytosol | 6.2.1.3 | I131_01320 | -
C181 Fatty Acid Activation | ATP + CoA + octadecenoate (n-C18:1) => AMP + Octadecenoyl-CoA (n-C18:1CoA) + Diphosphate | cytosol | 6.2.1.3 | I131_01320 | -
fatty-acid--CoA ligase (ANTEISO15) | ATP + CoA + Fatty acid (Anteiso-C15:0) <=> fa4coa,Anteiso-C15:0 CoA Anteisopentadecanoyl-CoA + AMP + Diphosphate | cytosol | 6.2.1.3 | I131_01320 | -
fatty-acid--CoA ligase (ANTEISO17) | ATP + CoA + Fatty acid (Anteiso-C17:0) <=> fa12coa,Anteiso-C17:0 CoA Anteisoheptadecanoyl-CoA + AMP + Diphosphate | cytosol | 6.2.1.3 | I131_01320 | -
fatty-acid--CoA ligase (ISO14) | ATP + CoA + Fatty acid (Iso-C14:0) <=> AMP + fa1coa,Iso-C14:0 CoA Isotetradecanoyl-CoA + Diphosphate | cytosol | 6.2.1.3 | I131_01320 | -
fatty-acid--CoA ligase (ISO15) | ATP + CoA + Fatty acid (Iso-C15:0) <=> AMP + fa3coa,Iso-C15:0 CoA Isopentadecanoyl-CoA + Diphosphate | cytosol | 6.2.1.3 | I131_01320 | -
fatty-acid--CoA ligase (ISO16) | ATP + CoA + Fatty acid (iso-C16:0) <=> AMP + fa6coa,Iso-C16:0 CoA Isohexadecanoyl-CoA + Diphosphate | cytosol | 6.2.1.3 | I131_01320 | -
fatty-acid--CoA ligase (ISO17) | ATP + CoA + Fatty acid (Iso-C17:0) <=> AMP + fa11coa, Iso-C17:0 CoA Isoheptadecanoyl-CoA + Diphosphate | cytosol | 6.2.1.3 | I131_01320 | -
beta-ketoacyl-ACP synthase | Acetyl-ACP + H+ + Malonyl-[acyl-carrier protein] => acyl carrier protein + Acetoacetyl-ACP + CO2 | cytosol | 2.3.1.41 | I131_10285 and unknown gene | -
3-oxoacyl-[acyl-carrier-protein] reductase (n-C4:0) | Acetoacetyl-ACP + H+ + NADPH <=> (3R)-3-Hydroxyacyl-[acyl-carrier protein] + NADP+ | cytosol | 1.1.1.100 | I131_12735 or I131_10270 | -

Genes: I131_10270, I131_12735, I131_10285, I131_00075, I131_03690, I131_01320

Subsystem: Fatty acid synthesis